One subsystem of AGORA 1.03 Bifidobacterium boum DSM 20432, a genome-scale metabolic model of Bifidobacterium boum DSM 20432: 27 reactions and 12 genes.

- 8 H2O + starch, structure 1 (1,6-{7[1,4-Glc], 4[1,4-Glc]}) => 8 D-glucose + starch, structure 2 (1,6-{2[1,4-Glc], [1,4-Glc]}) in the extracellular space. Alpha-Amylase, Extracellular (Strch1 -> Strch2), no gene assigned.
- H2O + starch, structure 2 (1,6-{2[1,4-Glc], [1,4-Glc]}) => D-glucose + Maltose in the extracellular space. Oligo-1, 6-Glucosidase (Strch2 ->Strch3), Extracellular, no gene assigned.
- glycogen, structure 2 (glycogenin-1,6-{7[1,4-Glc], 4[1,4-Glc]}) + 8 H2O => 8 D-glucose + glycogen, structure 4 (glycogenin-1,6-{2[1,4-Glc], [1,4-Glc]}) in the extracellular space. Alpha-Amylase, Extracellular (Glygn2 -> Glygn4), no gene assigned.
- glycogen, structure 4 (glycogenin-1,6-{2[1,4-Glc], [1,4-Glc]}) + H2O => D-glucose + glycogen, structure 5 (glycogenin-2[1,4-Glc]) in the extracellular space. Oligo-1, 6-Glucosidase (Glygn4 -> Glygn5), Extracellular, no gene assigned.
- glycogen, structure 5 (glycogenin-2[1,4-Glc]) + H2O => Tyr-194 of apo-glycogenin protein (primer for glycogen synthesis) + Maltose in the extracellular space. Glucoamylase, Extracellular (Glygn5 -> Malt), no gene assigned.
- Amylopectin, 900 repeat units + 299 H2O => 300 maltotriose in the extracellular space. Amylopectin hydrolysis, no gene assigned.
- amylose (n=300 repeat units, alpha-1,4-glc) + 199 H2O => 100 D-glucose + 100 Maltose in the extracellular space. amylose hydrolysis by alpha-1,4-amylase, no gene assigned.
- cellobiose + H2O => 2 D-glucose in the cytosol. 1,4-beta-D-Glucan glucohydrolase (EC 3.2.1.21, 3.2.1.74), encoded by g.239935.CDS.1054.
- H2O + alpha-Methyl-D-glucoside <=> D-glucose + methanol in the cytosol. beta-glucosidase (methyl-alpha-D-glucoside), encoded by g.239935.CDS.1054.
- H2O + beta-Methylglucoside <=> D-glucose + methanol in the cytosol. beta-glucosidase, encoded by g.239935.CDS.1054.
- cellobiose + H2O <=> 2 beta D-glucose in the cytosol. 1,4-beta-D-Glucan glucohydrolase, reversible, encoded by g.239935.CDS.1054 or g.239935.CDS.611.
- Dextrin + 5 H2O => 6 D-glucose in the cytosol. Maltodextrin glucosidase (dextrin), encoded by g.239935.CDS.1353.
- H2O + Sucrose 6-phosphate => D-Fructose + D-Glucose 6-phosphate in the cytosol. beta-fructofuranosidase (EC 3.2.1.26), encoded by g.239935.CDS.1088.
- Glycogen + phosphate => D-Glucose 1-phosphate in the cytosol. glycogen phosphorylase, encoded by g.239935.CDS.1602.
- H2O + Isomaltose, Brachiose => 2 D-glucose in the cytosol. Isomaltose 6-alpha-D-glucanohydrolase, encoded by g.239935.CDS.1353.
- H2O + Maltose 6-phosphate => D-Glucose 6-phosphate + D-glucose in the cytosol. maltose-6-phosphate hydrolase, no gene assigned.
- Trehalose <=> Maltose in the cytosol. maltose trehalose isomerase (EC 5.4.99.16), encoded by g.239935.CDS.630.
- Maltose + maltotriose => D-glucose + Maltotetraose in the cytosol. Amylomaltase (maltotriose) (EC 2.4.1.25), encoded by g.239935.CDS.1002 or g.239935.CDS.506.
- Maltose + Maltotetraose => D-glucose + maltopentaose in the cytosol. Amylomaltase (maltotetraose) (EC 2.4.1.25), encoded by g.239935.CDS.1002 or g.239935.CDS.506.
- Maltose + maltopentaose => D-glucose + Maltohexaose in the cytosol. Amylomaltase (maltopentaose) (EC 2.4.1.25), encoded by g.239935.CDS.1002 or g.239935.CDS.506.
- Maltose + Maltohexaose => D-glucose + maltoheptaose in the cytosol. Amylomaltase (maltohexaose) (EC 2.4.1.25), encoded by g.239935.CDS.1002 or g.239935.CDS.506.
- H2O + maltoheptaose => D-glucose + Maltohexaose in the cytosol. Maltodextrin glucosidase (maltoheptaose) (EC 3.2.1.20), encoded by g.239935.CDS.1353.
- H2O + Maltohexaose => D-glucose + maltopentaose in the cytosol. Maltodextrin glucosidase (maltohexaose) (EC 3.2.1.20), encoded by g.239935.CDS.1353.
- H2O + maltopentaose => D-glucose + Maltotetraose in the cytosol. Maltodextrin glucosidase (maltopentaose) (EC 3.2.1.20, 3.2.1.74), encoded by g.239935.CDS.1353.
- H2O + Maltotetraose => D-glucose + maltotriose in the cytosol. Maltodextrin glucosidase (maltotetraose), encoded by g.239935.CDS.1353.
- H2O + maltotriose => D-glucose + Maltose in the cytosol. Maltodextrin Glucosidase (Maltotriose) (EC 3.2.1.20), encoded by g.239935.CDS.1353.
- H2O + Maltose => 2 D-glucose in the cytosol. Alpha-Glucosidase (EC 3.2.1.20), encoded by g.239935.CDS.1353 or (g.239935.CDS.1725 or g.239935.CDS.1014) or (g.239935.CDS.1389 or g.239935.CDS.1102).

Subsystem: Starch and sucrose metabolism